One subsystem of iYLI647 (yanglu12/FBA_Analysis), a genome-scale metabolic model of Yarrowia lipolytica CLIB122: 11 reactions and 18 genes.

- H + Nicotinamide adenine dinucleotide phosphate reduced + D_Glyceraldehyde → NADP+ + Glycerol in the cytoplasm. alcohol dehydrogenase glycerol NADP (EC 1.1.1.2, 1.1.1.21, 1.1.1.372), encoded by YALI0E18348g or YALI0C00319g or YALI0F18590g or YALI0F06974g or YALI0B21780g or YALI0D04092g or YALI0A15906g or YALI0C13508g.
- ATP + Glycerol → H + ADP + Glycerol 3 phosphate in the cytoplasm. glycerol kinase (EC 2.7.1.30), encoded by YALI0F00484g.
- NAD+ + Glycerol → Nicotinamide adenine dinucleotide reduced + Dihydroxyacetone in the cytoplasm. glycerol 2-dehydrogenase (EC 1.1.1.6), encoded by YALI0B07117g.
- ATP + Dihydroxyacetone → H + ADP + Dihydroxyacetone_phosphate in the cytoplasm. dihydroxyacetone kinase (EC 2.7.1.29), encoded by (YALI0F09273g) or (YALI0F01606g) or (YALI0E20691g).
- H + Nicotinamide adenine dinucleotide reduced + Dihydroxyacetone_phosphate → NAD+ + Glycerol 3 phosphate in the cytoplasm. glycerol 3 phosphate dehydrogenase NAD (EC 1.1.1.8, 1.1.1.94), encoded by YALI0B02948g.
- NAD+ + Ethanol ⇌ H + Nicotinamide adenine dinucleotide reduced + Acetaldehyde in the mitochondrion. alcohol dehydrogenase ethanol mitochondrial, encoded by YALI0E17787g.
- 0.0768 Palmitoyl CoA n C160CoA + 0.0374 Hexadecenoyl CoA n C161CoA + 0.0105 Stearoyl CoA n C180CoA + 0.249 Octadecenoyl CoA n C181CoA + 0.638 Octadecynoyl CoA n C182CoA + 0.01 1 2 Diacylglycerol yeast specific → Coenzyme_A + 0.01 triglyceride yeast specific in the cytoplasm. triglycerol yarrowia glucose synthesis, encoded by YALI0E16797g or YALI0E32769g. Closed in the default model.
- 0.14209 Palmitoyl CoA n C160CoA + 0.0345 Hexadecenoyl CoA n C161CoA + 0.173 Stearoyl CoA n C180CoA + 0.383 Octadecenoyl CoA n C181CoA + 0.638 Octadecynoyl CoA n C182CoA + 0.01 1 2 Diacylglycerol yeast specific → Coenzyme_A + 0.01 triglyceride yeast specific in the cytoplasm. triglycerol yarrowia glucose synthesis nlim YL, encoded by YALI0E16797g or YALI0E32769g. Closed in the default model.
- 0.104 Palmitoyl CoA n C160CoA + 0.0356 Hexadecenoyl CoA n C161CoA + 0.0167 Stearoyl CoA n C180CoA + 0.158 Octadecenoyl CoA n C181CoA + 0.686 Octadecynoyl CoA n C182CoA + 0.01 1 2 Diacylglycerol yeast specific → Coenzyme_A + 0.01 triglyceride yeast specific in the cytoplasm. triglycerol yarrowia glycerol synthesis YL, encoded by YALI0E16797g or YALI0E32769g.
- H + Nicotinamide adenine dinucleotide reduced + Dihydroxyacetone_phosphate → NAD+ + Glycerol 3 phosphate in the mitochondrion. glycerol 3 phosphate dehydrogenase NAD mitochondrial (EC 1.1.1.8, 1.1.1.94), encoded by YALI0B02948g.
- NAD+ + Glycerol 3 phosphate → Nicotinamide adenine dinucleotide reduced + Dihydroxyacetone_phosphate in the mitochondrion. glycerol 3 phosphate dehydrogenase FAD mitochondrial (EC 1.1.5.3, 1.1.99.5), encoded by YALI0B13970g.

Subsystem: Glycerolipid Metabolism